Anaplasma_marginale_str._St._Maries_SEED_model (yw595/SEED): Biotin biosynthesis
Organism: Anaplasma marginale str. St. Maries
3 reactions and 3 genes.

1. S-Adenosyl-L-methionine:8-amino-7-oxononanoate aminotransferase, EC 2.6.1.62
   S-Adenosyl-L-methionine + 8-Amino-7-oxononanoate <=> 7-8-Diaminononanoate + S-Adenosyl-4-methylthio-2-oxobutanoate  (cytosol)
   Genes: peg.52

2. 7,8-Diaminononanoate:carbon-dioxide cyclo-ligase, EC 6.3.3.3
   ATP + CO2 + 7-8-Diaminononanoate => ADP + Phosphate + 3 H+ + Dethiobiotin  (cytosol)
   Genes: peg.806

3. Biotin:CoA ligase (AMP-forming), EC 6.2.1.11
   PPi + Biotinyl-5-AMP => ATP + H+ + BIOT  (cytosol)
   Genes: peg.200

Genes: peg.52, peg.806, peg.200